# De Novo Triacylglycerol Biosynthesis TG(i-22:0/a-15:0/i-15:0) (SMP0042006, PW042910)

Organism: Homo sapiens
Category: Metabolic

## Reactions
1. NADH + Dihydroxyacetone phosphate + Hydrogen Ion => NAD + Glycerol 3-phosphate; catalyst: Glycerol-3-phosphate dehydrogenase [NAD(+)], cytoplasmic (GPD1)
2. Isodocosanoyl-CoA + Glycerol 3-phosphate => Coenzyme A + LPA(i-22:0/0:0); catalyst: Glycerol-3-phosphate acyltransferase 1, mitochondrial (GPAM)
3. Anteisopentadecanoyl-CoA + LPA(i-22:0/0:0) => Coenzyme A + PA(i-22:0/a-15:0); catalyst: 1-acyl-sn-glycerol-3-phosphate acyltransferase alpha (AGPAT1)
4. Water + PA(i-22:0/a-15:0) => DG(i-22:0/a-15:0/0:0) + Phosphate; catalyst: Phosphatidate phosphatase LPIN1 (LPIN1)
5. DG(i-22:0/a-15:0/0:0) + Isopentadecanoyl-CoA => Coenzyme A + TG(i-22:0/a-15:0/i-15:0); catalyst: Diacylglycerol O-acyltransferase 1 (DGAT1)

## Linked pathways
Glycolysis via Dihydroxyacetone phosphate

## Proteins
Glycerol-3-phosphate acyltransferase 1, mitochondrial (GPAM, Q9HCL2); Glycerol-3-phosphate dehydrogenase [NAD(+)], cytoplasmic (GPD1, P21695); 1-acyl-sn-glycerol-3-phosphate acyltransferase alpha (AGPAT1, Q99943); Diacylglycerol O-acyltransferase 1 (DGAT1, O75907); Phosphatidate phosphatase LPIN1 (LPIN1, Q14693)

## Metabolites
Anteisopentadecanoyl-CoA; Coenzyme A; DG(i-22:0/a-15:0/0:0); Dihydroxyacetone phosphate; Glycerol 3-phosphate; Hydrogen Ion; Isodocosanoyl-CoA; Isopentadecanoyl-CoA; LPA(i-22:0/0:0); NAD; NADH; PA(i-22:0/a-15:0); Phosphate; TG(i-22:0/a-15:0/i-15:0); Water

## Summary
A triglyceride (TG, triacylglycerol, TAG, or triacylglyceride) is an ester derived from glycerol and three fatty acids. Triglycerides are the main constituents of body fat in humans and other animals, as well as vegetable fat. They are also present in the blood to enable the bidirectional transference of adipose fat and blood glucose from the liver, and are a major component of human skin oils. (Wikipedia) De novo biosynthesis of triglycerides is also known as the phosphatidic acid pathway, and it is mainly associated with the liver and adipose tissue. All membrane-localized enzymes are coloured dark green in the image. First, dihydroxyacetone phosphate (or glycerone phosphate) from glycolysis is used by the cytosolic enzyme glycerol-3-phosphate dehydrogenase [NAD(+)] to synthesize sn-glycerol 3-phosphate. Second, the mitochondrial outer membrane enzyme glycerol-3-phosphate acyltransferase esterifies an acyl-group to the sn-1 position of sn-glycerol 3-phosphate to form 1-acyl-sn-glycerol 3-phosphate (lysophosphatidic acid or LPA). The next three steps are localized to the endoplasmic reticulum membrane. The enzyme 1-acyl-sn-glycerol-3-phosphate acyltransferase converts LPA into phosphatidic acid (1,2-diacyl-sn-glycerol 3-phosphate) by esterifying an acyl-group to the sn-2 position of the glycerol backbone. Next, magnesium-dependent phosphatidate phosphatase catalyzes the conversion of phosphatidic acid into diacylglycerol. Last, the enzyme diacylglycerol O-acyltransferase synthesizes triacylglycerol from diacylglycerol and a fatty acyl-CoA.

## References
PMID 18238778, PMID 21873652, PMID 16214399, PMID 8944226, PMID 24549054, PMID 7772607, PMID 14702039, PMID 17974005